# Fatty acid metabolism - Xanthomonas hyacinthi
KEGG pathway xhy01212
Organism: Xanthomonas hyacinthi (Prokaryotes > Bacteria > other Gammaproteobacteria > Xanthomonas)
Derived from the reference map by orthology, which does not show that the pathway is active here.
Only part of this genome's gene assignments is listed here.
Class: Pathway map

Fatty acid biosynthesis, elongation (module M00083, complete in this genome):
(1) Acetyl-[acyl-carrier protein] + Malonyl-[acyl-carrier protein] => Acetoacetyl-[acp]. Acetyl-[acyl-carrier protein] + Malonyl-[acyl-carrier protein] <=> Acetoacetyl-[acp] + CO2 + Acyl-carrier protein (R04355, EC 2.3.1.179). Catalysed by 3-oxoacyl-[acyl-carrier-protein] synthase II: fabF (FZ025_15025).
(2) Acetoacetyl-[acp] => (3R)-3-Hydroxybutanoyl-[acyl-carrier protein]. (3R)-3-Hydroxybutanoyl-[acyl-carrier protein] + NADP+ <=> Acetoacetyl-[acp] + NADPH + H+ (R04533, EC 1.1.1.100). Catalysed by 3-oxoacyl-[acyl-carrier protein] reductase: FZ025_04480, fabG (FZ025_10160), fabG (FZ025_15015).
(3) (3R)-3-Hydroxybutanoyl-[acyl-carrier protein] => But-2-enoyl-[acyl-carrier protein]. (3R)-3-Hydroxybutanoyl-[acyl-carrier protein] <=> But-2-enoyl-[acyl-carrier protein] + H2O (R04428, EC 4.2.1.59). Catalysed by 3-hydroxyacyl-[acyl-carrier protein] dehydratase / trans-2-decenoyl-[acyl-carrier protein] isomerase: fabA (FZ025_05850); 3-hydroxyacyl-[acyl-carrier-protein] dehydratase: fabZ (FZ025_15785).
(4) But-2-enoyl-[acyl-carrier protein] => Butyryl-[acp]. Reaction R04429 or R04430.
(5) Butyryl-[acp] + Malonyl-[acyl-carrier protein] => 3-Oxohexanoyl-[acp]. Butyryl-[acp] + Malonyl-[acyl-carrier protein] <=> 3-Oxohexanoyl-[acp] + CO2 + Acyl-carrier protein (R04952, EC 2.3.1.179). Catalysed by 3-oxoacyl-[acyl-carrier-protein] synthase II: fabF.
(6) 3-Oxohexanoyl-[acp] => (3R)-3-Hydroxyhexanoyl-[acyl-carrier protein]. (3R)-3-Hydroxyhexanoyl-[acyl-carrier protein] + NADP+ <=> 3-Oxohexanoyl-[acp] + NADPH + H+ (R04953, EC 1.1.1.100). Catalysed by 3-oxoacyl-[acyl-carrier protein] reductase: FZ025_04480, fabG.
(7) (3R)-3-Hydroxyhexanoyl-[acyl-carrier protein] => trans-Hex-2-enoyl-[acp]. (3R)-3-Hydroxyhexanoyl-[acyl-carrier protein] <=> trans-Hex-2-enoyl-[acp] + H2O (R04954, EC 4.2.1.59). Catalysed by 3-hydroxyacyl-[acyl-carrier protein] dehydratase / trans-2-decenoyl-[acyl-carrier protein] isomerase: fabA; 3-hydroxyacyl-[acyl-carrier-protein] dehydratase: fabZ.
(8) trans-Hex-2-enoyl-[acp] => Hexanoyl-[acp]. Reaction R04955 or R04956.
(9) Hexanoyl-[acp] + Malonyl-[acyl-carrier protein] => 3-Oxooctanoyl-[acp]. Hexanoyl-[acp] + Malonyl-[acyl-carrier protein] <=> 3-Oxooctanoyl-[acp] + CO2 + Acyl-carrier protein (R04957, EC 2.3.1.179). Catalysed by 3-oxoacyl-[acyl-carrier-protein] synthase II: fabF.
(10) 3-Oxooctanoyl-[acp] => (3R)-3-Hydroxyoctanoyl-[acyl-carrier protein]. (3R)-3-Hydroxyoctanoyl-[acyl-carrier protein] + NADP+ <=> 3-Oxooctanoyl-[acp] + NADPH + H+ (R04536, EC 1.1.1.100). Catalysed by 3-oxoacyl-[acyl-carrier protein] reductase: FZ025_04480, fabG.
(11) (3R)-3-Hydroxyoctanoyl-[acyl-carrier protein] => trans-Oct-2-enoyl-[acp]. (3R)-3-Hydroxyoctanoyl-[acyl-carrier protein] <=> trans-Oct-2-enoyl-[acp] + H2O (R04537, EC 4.2.1.59). Catalysed by 3-hydroxyacyl-[acyl-carrier protein] dehydratase / trans-2-decenoyl-[acyl-carrier protein] isomerase: fabA; 3-hydroxyacyl-[acyl-carrier-protein] dehydratase: fabZ.
(12) trans-Oct-2-enoyl-[acp] => Octanoyl-[acp]. Reaction R04958 or R04959.
(13) Octanoyl-[acp] + Malonyl-[acyl-carrier protein] => 3-Oxodecanoyl-[acp]. Octanoyl-[acp] + Malonyl-[acyl-carrier protein] <=> 3-Oxodecanoyl-[acp] + CO2 + Acyl-carrier protein (R04960, EC 2.3.1.179). Catalysed by 3-oxoacyl-[acyl-carrier-protein] synthase II: fabF.
(14) 3-Oxodecanoyl-[acp] => (3R)-3-Hydroxydecanoyl-[acyl-carrier protein]. (3R)-3-Hydroxydecanoyl-[acyl-carrier protein] + NADP+ <=> 3-Oxodecanoyl-[acp] + NADPH (R04534, EC 1.1.1.100). Catalysed by 3-oxoacyl-[acyl-carrier protein] reductase: FZ025_04480, fabG.
(15) (3R)-3-Hydroxydecanoyl-[acyl-carrier protein] => trans-Dec-2-enoyl-[acp]. (3R)-3-Hydroxydecanoyl-[acyl-carrier protein] <=> trans-Dec-2-enoyl-[acp] + H2O (R04535, EC 4.2.1.59). Catalysed by 3-hydroxyacyl-[acyl-carrier protein] dehydratase / trans-2-decenoyl-[acyl-carrier protein] isomerase: fabA; 3-hydroxyacyl-[acyl-carrier-protein] dehydratase: fabZ.
(16) trans-Dec-2-enoyl-[acp] => Decanoyl-[acp]. Reaction R04961 or R04962.
(17) Decanoyl-[acp] + Malonyl-[acyl-carrier protein] => 3-Oxododecanoyl-[acp]. Decanoyl-[acp] + Malonyl-[acyl-carrier protein] <=> 3-Oxododecanoyl-[acp] + CO2 + Acyl-carrier protein (R04963, EC 2.3.1.179). Catalysed by 3-oxoacyl-[acyl-carrier-protein] synthase II: fabF.
(18) 3-Oxododecanoyl-[acp] => (3R)-3-Hydroxydodecanoyl-[acyl-carrier protein]. (3R)-3-Hydroxydodecanoyl-[acyl-carrier protein] + NADP+ <=> 3-Oxododecanoyl-[acp] + NADPH + H+ (R04964, EC 1.1.1.100). Catalysed by 3-oxoacyl-[acyl-carrier protein] reductase: FZ025_04480, fabG.
(19) (3R)-3-Hydroxydodecanoyl-[acyl-carrier protein] => trans-Dodec-2-enoyl-[acp]. (3R)-3-Hydroxydodecanoyl-[acyl-carrier protein] <=> trans-Dodec-2-enoyl-[acp] + H2O (R04965, EC 4.2.1.59). Catalysed by 3-hydroxyacyl-[acyl-carrier protein] dehydratase / trans-2-decenoyl-[acyl-carrier protein] isomerase: fabA; 3-hydroxyacyl-[acyl-carrier-protein] dehydratase: fabZ.
(20) trans-Dodec-2-enoyl-[acp] => Dodecanoyl-[acyl-carrier protein]. Reaction R04724 or R04725.
(21) Dodecanoyl-[acyl-carrier protein] + Malonyl-[acyl-carrier protein] => 3-Oxotetradecanoyl-[acp]. Dodecanoyl-[acyl-carrier protein] + Malonyl-[acyl-carrier protein] <=> 3-Oxotetradecanoyl-[acp] + CO2 + Acyl-carrier protein (R04726, EC 2.3.1.179). Catalysed by 3-oxoacyl-[acyl-carrier-protein] synthase II: fabF.
(22) 3-Oxotetradecanoyl-[acp] => (3R)-3-Hydroxytetradecanoyl-[acyl-carrier protein]. (3R)-3-Hydroxytetradecanoyl-[acyl-carrier protein] + NADP+ <=> 3-Oxotetradecanoyl-[acp] + NADPH + H+ (R04566, EC 1.1.1.100). Catalysed by 3-oxoacyl-[acyl-carrier protein] reductase: FZ025_04480, fabG.
(23) (3R)-3-Hydroxytetradecanoyl-[acyl-carrier protein] => trans-Tetradec-2-enoyl-[acp]. (3R)-3-Hydroxytetradecanoyl-[acyl-carrier protein] <=> trans-Tetradec-2-enoyl-[acp] + H2O (R04568, EC 4.2.1.59). Catalysed by 3-hydroxyacyl-[acyl-carrier protein] dehydratase / trans-2-decenoyl-[acyl-carrier protein] isomerase: fabA; 3-hydroxyacyl-[acyl-carrier-protein] dehydratase: fabZ.
(24) trans-Tetradec-2-enoyl-[acp] => Tetradecanoyl-[acp]. Reaction R04966 or R04967.
(25) Tetradecanoyl-[acp] + Malonyl-[acyl-carrier protein] => 3-Oxohexadecanoyl-[acp]. Tetradecanoyl-[acp] + Malonyl-[acyl-carrier protein] <=> 3-Oxohexadecanoyl-[acp] + CO2 + Acyl-carrier protein (R04968, EC 2.3.1.179). Catalysed by 3-oxoacyl-[acyl-carrier-protein] synthase II: fabF.
(26) 3-Oxohexadecanoyl-[acp] => (3R)-3-Hydroxypalmitoyl-[acyl-carrier protein]. (3R)-3-Hydroxypalmitoyl-[acyl-carrier protein] + NADP+ <=> 3-Oxohexadecanoyl-[acp] + NADPH + H+ (R04543, EC 1.1.1.100). Catalysed by 3-oxoacyl-[acyl-carrier protein] reductase: FZ025_04480, fabG.
(27) (3R)-3-Hydroxypalmitoyl-[acyl-carrier protein] => trans-Hexadec-2-enoyl-[acp]. (3R)-3-Hydroxypalmitoyl-[acyl-carrier protein] <=> trans-Hexadec-2-enoyl-[acp] + H2O (R04544, EC 4.2.1.59). Catalysed by 3-hydroxyacyl-[acyl-carrier protein] dehydratase / trans-2-decenoyl-[acyl-carrier protein] isomerase: fabA; 3-hydroxyacyl-[acyl-carrier-protein] dehydratase: fabZ.
(28) trans-Hexadec-2-enoyl-[acp] => Hexadecanoyl-[acp]. Reaction R04969 or R04970.

beta-Oxidation (module M00087, complete in this genome):
(1) Palmitoyl-CoA => trans-Hexadec-2-enoyl-CoA. Reaction R01279.
(2) trans-Hexadec-2-enoyl-CoA <=> (S)-3-Hydroxyhexadecanoyl-CoA. Reaction R04738.
(3) (S)-3-Hydroxyhexadecanoyl-CoA <=> 3-Oxopalmitoyl-CoA. (S)-3-Hydroxyhexadecanoyl-CoA + NAD+ <=> 3-Oxopalmitoyl-CoA + NADH + H+ (R04737, EC 1.1.1.35). Catalysed by 3-hydroxyacyl-CoA dehydrogenase: FZ025_18655.
(4) 3-Oxopalmitoyl-CoA <=> Tetradecanoyl-CoA + Acetyl-CoA. Tetradecanoyl-CoA + Acetyl-CoA <=> CoA + 3-Oxopalmitoyl-CoA (R03991, EC 2.3.1.16). Catalysed by acetyl-CoA acyltransferase: FZ025_18650.
(5) Tetradecanoyl-CoA => trans-Tetradec-2-enoyl-CoA. Reaction R03990.
(6) trans-Tetradec-2-enoyl-CoA <=> (S)-3-Hydroxytetradecanoyl-CoA. Reaction R04740.
(7) (S)-3-Hydroxytetradecanoyl-CoA <=> 3-Oxotetradecanoyl-CoA. (S)-3-Hydroxytetradecanoyl-CoA + NAD+ <=> 3-Oxotetradecanoyl-CoA + NADH (R04739, EC 1.1.1.35). Catalysed by 3-hydroxyacyl-CoA dehydrogenase: FZ025_18655.
(8) 3-Oxotetradecanoyl-CoA <=> Lauroyl-CoA + Acetyl-CoA. Lauroyl-CoA + Acetyl-CoA <=> CoA + 3-Oxotetradecanoyl-CoA (R03858, EC 2.3.1.16). Catalysed by acetyl-CoA acyltransferase: FZ025_18650.
(9) Lauroyl-CoA => 2-trans-Dodecenoyl-CoA. Reaction R03857.
(10) 2-trans-Dodecenoyl-CoA <=> (S)-3-Hydroxydodecanoyl-CoA. Reaction R04170.
(11) (S)-3-Hydroxydodecanoyl-CoA <=> 3-Oxododecanoyl-CoA. (S)-3-Hydroxydodecanoyl-CoA + NAD+ <=> 3-Oxododecanoyl-CoA + NADH + H+ (R04741, EC 1.1.1.35). Catalysed by 3-hydroxyacyl-CoA dehydrogenase: FZ025_18655.
(12) 3-Oxododecanoyl-CoA <=> Decanoyl-CoA + Acetyl-CoA. Decanoyl-CoA + Acetyl-CoA <=> CoA + 3-Oxododecanoyl-CoA (R04742, EC 2.3.1.16). Catalysed by acetyl-CoA acyltransferase: FZ025_18650.
(13) Decanoyl-CoA => trans-Dec-2-enoyl-CoA. Reaction R04754.
(14) trans-Dec-2-enoyl-CoA <=> (S)-Hydroxydecanoyl-CoA. Reaction R04744.
(15) (S)-Hydroxydecanoyl-CoA <=> 3-Oxodecanoyl-CoA. (S)-Hydroxydecanoyl-CoA + NAD+ <=> 3-Oxodecanoyl-CoA + NADH + H+ (R04743, EC 1.1.1.35). Catalysed by 3-hydroxyacyl-CoA dehydrogenase: FZ025_18655.
(16) 3-Oxodecanoyl-CoA <=> Octanoyl-CoA + Acetyl-CoA. Octanoyl-CoA + Acetyl-CoA <=> CoA + 3-Oxodecanoyl-CoA (R03778, EC 2.3.1.16). Catalysed by acetyl-CoA acyltransferase: FZ025_18650.
(17) Octanoyl-CoA => trans-Oct-2-enoyl-CoA. Reaction R03777.
(18) trans-Oct-2-enoyl-CoA <=> (S)-3-Hydroxyoctanoyl-CoA. Reaction R04746.
(19) (S)-3-Hydroxyoctanoyl-CoA <=> 3-Oxooctanoyl-CoA. (S)-3-Hydroxyoctanoyl-CoA + NAD+ <=> 3-Oxooctanoyl-CoA + NADH + H+ (R04745, EC 1.1.1.35). Catalysed by 3-hydroxyacyl-CoA dehydrogenase: FZ025_18655.
(20) 3-Oxooctanoyl-CoA <=> Hexanoyl-CoA + Acetyl-CoA. Hexanoyl-CoA + Acetyl-CoA <=> CoA + 3-Oxooctanoyl-CoA (R04747, EC 2.3.1.16). Catalysed by acetyl-CoA acyltransferase: FZ025_18650.
(21) Hexanoyl-CoA => trans-Hex-2-enoyl-CoA. Reaction R04751.
(22) trans-Hex-2-enoyl-CoA <=> (S)-Hydroxyhexanoyl-CoA. Reaction R04749.
(23) (S)-Hydroxyhexanoyl-CoA <=> 3-Oxohexanoyl-CoA. (S)-Hydroxyhexanoyl-CoA + NAD+ <=> 3-Oxohexanoyl-CoA + NADH + H+ (R04748, EC 1.1.1.35). Catalysed by 3-hydroxyacyl-CoA dehydrogenase: FZ025_18655.
(24) 3-Oxohexanoyl-CoA <=> Butanoyl-CoA + Acetyl-CoA. Acetyl-CoA + Butanoyl-CoA <=> CoA + 3-Oxohexanoyl-CoA (R01177, EC 2.3.1.16, 2.3.1.9). Catalysed by acetyl-CoA C-acetyltransferase: FZ025_09075, FZ025_21155; acetyl-CoA acyltransferase: FZ025_18650.
(25) Butanoyl-CoA <=> Crotonoyl-CoA. Reaction R01175.
(26) Crotonoyl-CoA <=> (S)-3-Hydroxybutanoyl-CoA. Reaction R03026.
(27) (S)-3-Hydroxybutanoyl-CoA <=> Acetoacetyl-CoA. (S)-3-Hydroxybutanoyl-CoA + NAD+ <=> Acetoacetyl-CoA + NADH + H+ (R01975, EC 1.1.1.35). Catalysed by 3-hydroxyacyl-CoA dehydrogenase: FZ025_18655.
(28) Acetoacetyl-CoA <=> Acetyl-CoA. 2 Acetyl-CoA <=> CoA + Acetoacetyl-CoA (R00238, EC 2.3.1.16, 2.3.1.9). Catalysed by acetyl-CoA C-acetyltransferase: FZ025_09075, FZ025_21155; acetyl-CoA acyltransferase: FZ025_18650.

Further reactions:
  Acetyl-CoA => Malonyl-CoA. ATP + Acetyl-CoA + HCO3- <=> ADP + Orthophosphate + Malonyl-CoA (R00742, EC 6.4.1.2). Catalysed by acetyl-CoA carboxylase, biotin carboxylase subunit: accC (FZ025_07355).
  Malonyl-CoA => Malonyl-[acyl-carrier protein]. Malonyl-CoA + Acyl-carrier protein <=> CoA + Malonyl-[acyl-carrier protein] (R01626, EC 2.3.1.39). Catalysed by [acyl-carrier-protein] S-malonyltransferase: fabD (FZ025_15010).
  Hexadecanoic acid => Palmitoyl-CoA. ATP + Hexadecanoic acid + CoA <=> AMP + Palmitoyl-CoA + Diphosphate (R01280, EC 6.2.1.3). Catalysed by long-chain-fatty-acid---CoA ligase: rpfB (FZ025_18985).
  Hexadecanoyl-[acp] => 3-Oxostearoyl-[acp]. Hexadecanoyl-[acp] + Malonyl-[acyl-carrier protein] <=> 3-Oxostearoyl-[acp] + Acyl-carrier protein + CO2 (R07762, EC 2.3.1.179). Catalysed by 3-oxoacyl-[acyl-carrier-protein] synthase II: fabF.
  3-Oxostearoyl-[acp] => (3R)-3-Hydroxyoctadecanoyl-[acyl-carrier protein]. 3-Oxostearoyl-[acp] + NADPH + H+ <=> (3R)-3-Hydroxyoctadecanoyl-[acyl-carrier protein] + NADP+ (R07763, EC 1.1.1.100). Catalysed by 3-oxoacyl-[acyl-carrier protein] reductase: FZ025_04480, fabG.
  (3R)-3-Hydroxyoctadecanoyl-[acyl-carrier protein] => (2E)-Octadecenoyl-[acp]. (3R)-3-Hydroxyoctadecanoyl-[acyl-carrier protein] <=> (2E)-Octadecenoyl-[acp] + H2O (R07764, EC 2.3.1.-, 4.2.1.-). Catalysed by 3-hydroxyacyl-[acyl-carrier-protein] dehydratase: fabZ.

Modules complete in this genome:
  beta-Oxidation, acyl-CoA synthesis (M00086)
  Fatty acid biosynthesis, elongation (M00083)
  beta-Oxidation (M00087)
